# Pyruvate metabolism - Francisella tularensis subsp. tularensis SCHU S4 NR-28534
KEGG pathway ftq00620
Organism: Francisella tularensis subsp. tularensis SCHU S4 NR-28534 (Prokaryotes > Bacteria > other Gammaproteobacteria > Francisella)
Derived from the reference map by orthology, which does not show that the pathway is active here.
Class: Metabolism > Carbohydrate metabolism

Pyruvate oxidation, pyruvate => acetyl-CoA (module M00307, complete in this genome)
Step 1: Pyruvate + Thiamin diphosphate => 2-(alpha-Hydroxyethyl)thiamine diphosphate. Pyruvate + Thiamin diphosphate <=> 2-(alpha-Hydroxyethyl)thiamine diphosphate + CO2 (R00014, EC 1.2.4.1). Catalysed by pyruvate dehydrogenase E1 component: aceE (RO31_1743).
Step 2: 2-(alpha-Hydroxyethyl)thiamine diphosphate + Enzyme N6-(lipoyl)lysine <=> [Dihydrolipoyllysine-residue acetyltransferase] S-acetyldihydrolipoyllysine + Thiamin diphosphate (R03270, EC 1.2.4.1). Catalysed by pyruvate dehydrogenase E1 component: aceE.
Step 3: [Dihydrolipoyllysine-residue acetyltransferase] S-acetyldihydrolipoyllysine <=> Acetyl-CoA + Enzyme N6-(dihydrolipoyl)lysine. Acetyl-CoA + Enzyme N6-(dihydrolipoyl)lysine <=> CoA + [Dihydrolipoyllysine-residue acetyltransferase] S-acetyldihydrolipoyllysine (R02569, EC 2.3.1.12). Catalysed by pyruvate dehydrogenase E2 component (dihydrolipoyllysine-residue acetyltransferase): aceF (RO31_1742).
* Alternative to steps 1-3: Pyruvate => Acetyl-CoA. Pyruvate + CoA + NAD+ <=> Acetyl-CoA + CO2 + NADH + H+ (R00209, EC 1.2.1.104). Catalysed by pyruvate dehydrogenase E1 component: aceE; dihydrolipoyl dehydrogenase: lpdA (RO31_1741); pyruvate dehydrogenase E2 component (dihydrolipoyllysine-residue acetyltransferase): aceF.
Step 4: Enzyme N6-(dihydrolipoyl)lysine <=> Enzyme N6-(lipoyl)lysine. Enzyme N6-(dihydrolipoyl)lysine + NAD+ <=> Enzyme N6-(lipoyl)lysine + NADH + H+ (R07618, EC 1.8.1.4). Catalysed by dihydrolipoyl dehydrogenase: lpdA.

Phosphate acetyltransferase-acetate kinase pathway, acetyl-CoA => acetate (module M00579, complete in this genome)
Step 1: Acetyl-CoA <=> Acetyl phosphate. Acetyl-CoA + Orthophosphate <=> CoA + Acetyl phosphate (R00230, EC 2.3.1.8). Catalysed by phosphate acetyltransferase: pta (RO31_2085).
Step 2: Acetyl phosphate <=> Acetate. ATP + Acetate <=> ADP + Acetyl phosphate (R00315, EC 2.7.2.1). Catalysed by acetate kinase: ackA (RO31_2084).

Further reactions
* Pyruvate <=> Phosphoenolpyruvate. ATP + Pyruvate + Orthophosphate <=> AMP + Phosphoenolpyruvate + Diphosphate (R00206, EC 2.7.9.1). Catalysed by pyruvate, orthophosphate dikinase: RO31_0285, RO31_0286.
* Oxaloacetate <=> (S)-Malate. (S)-Malate + NAD+ <=> Oxaloacetate + NADH + H+ (R00342, EC 1.1.1.37). Catalysed by malate dehydrogenase: mdh (RO31_0610).
* Phosphoenolpyruvate => Pyruvate. ATP + Pyruvate <=> ADP + Phosphoenolpyruvate (R00200, EC 2.7.1.40). Catalysed by pyruvate kinase: pyk (RO31_1599).
* Acetate <=> Acetyl adenylate. ATP + Acetate <=> Diphosphate + Acetyl adenylate (R00316, EC 6.2.1.1). Catalysed by acetyl-CoA synthetase: acs (RO31_0870).
* Acetyl adenylate <=> Acetyl-CoA. Acetyl adenylate + CoA <=> AMP + Acetyl-CoA (R00236, EC 6.2.1.1). Catalysed by acetyl-CoA synthetase: acs.
* (S)-Malate <=> Pyruvate. (S)-Malate + NAD+ <=> Pyruvate + CO2 + NADH + H+ (R00214, EC 1.1.1.38). Catalysed by malate dehydrogenase (oxaloacetate-decarboxylating): RO31_1053.
* Acetyl-CoA => Malonyl-CoA. ATP + Acetyl-CoA + HCO3- <=> ADP + Orthophosphate + Malonyl-CoA (R00742, EC 6.4.1.2). Catalysed by acetyl-CoA carboxylase, biotin carboxylase subunit: accC (RO31_0535); acetyl-CoA carboxylase carboxyl transferase subunit alpha: accA (RO31_1760); acetyl-CoA carboxylase carboxyl transferase subunit beta: accD (RO31_0402); acetyl-CoA carboxylase biotin carboxyl carrier protein: accB (RO31_0534).
* Acetyl-CoA => alpha-Isopropylmalate. alpha-Isopropylmalate + CoA <=> Acetyl-CoA + 3-Methyl-2-oxobutanoic acid + H2O (R01213, EC 2.3.3.13). Catalysed by 2-isopropylmalate synthase: RO31_0288.
* (R)-Lactate => Pyruvate. (R)-Lactate + Acceptor <=> Pyruvate + Reduced acceptor (R00297, EC 1.1.99.6). Catalysed by D-lactate dehydrogenase: RO31_0589, RO31_1349.
* Oxaloacetate <=> Phosphoenolpyruvate. ATP + Oxaloacetate <=> ADP + Phosphoenolpyruvate + CO2 (R00341, EC 4.1.1.49). Catalysed by phosphoenolpyruvate carboxykinase (ATP): RO31_0509.
* Phosphoenolpyruvate => Pyruvate. Nucleoside triphosphate + Pyruvate <=> NDP + Phosphoenolpyruvate (R02320, EC 2.7.1.40). Catalysed by pyruvate kinase: pyk.
* (S)-Malate <=> Fumarate. (S)-Malate <=> Fumarate + H2O (R01082, EC 4.2.1.2). Catalysed by fumarate hydratase, class I: RO31_1880; fumarate hydratase, class II: fumC (RO31_0345).
* Ethanol <=> Acetaldehyde. Ethanol + NAD+ <=> Acetaldehyde + NADH + H+ (R00754, EC 1.1.1.1). Catalysed by S-(hydroxymethyl)glutathione dehydrogenase / alcohol dehydrogenase: RO31_1018.
* (R)-S-Lactoylglutathione => (R)-Lactate. (R)-S-Lactoylglutathione + H2O <=> Glutathione + (R)-Lactate (R01736, EC 3.1.2.6). Catalysed by hydroxyacylglutathione hydrolase: RO31_1645.
* (R)-S-Lactoylglutathione <=> Methylglyoxal. (R)-S-Lactoylglutathione <=> Glutathione + Methylglyoxal (R02530, EC 4.4.1.5). Catalysed by lactoylglutathione lyase: gloA (RO31_1415).

Other genes on the map
* RO31_0342: FMN-dependent dehydrogenase family protein [K29125; EC 1.1.5.15]
* RO31_0585: FMN-dependent dehydrogenase family protein [K29125; EC 1.1.5.15]

Modules complete in this genome
* Phosphate acetyltransferase-acetate kinase pathway, acetyl-CoA => acetate (M00579)
* Pyruvate oxidation, pyruvate => acetyl-CoA (M00307)
